Cardiolipin Biosynthesis CL(11:0/14:0/18:0/i-21:0) (SMP0608834)

Organism: Rattus norvegicus
Category: Metabolite Pathway / Metabolic
Propagated by homology from SMP0184041

Summary:
Cardiolipin (CL) is an important component of the inner mitochondrial membrane where it constitutes about 20% of the total lipid composition. It is essential for the optimal function of numerous enzymes that are involved in mitochondrial energy metabolism (Wikipedia). Cardiolipin biosynthesis occurs mainly in the mitochondria, but there also exists an alternative synthesis route for CDP-diacylglycerol that takes place in the endoplasmic reticulum. This second route may supplement this pathway. All membrane-localized enzymes are coloured dark green in the image. First, dihydroxyacetone phosphate (or glycerone phosphate) from glycolysis is used by the cytosolic enzyme glycerol-3-phosphate dehydrogenase [NAD(+)] to synthesize sn-glycerol 3-phosphate. Second, the mitochondrial outer membrane enzyme glycerol-3-phosphate acyltransferase esterifies an acyl-group to the sn-1 position of sn-glycerol 3-phosphate to form 1-acyl-sn-glycerol 3-phosphate (lysophosphatidic acid or LPA). Third, the enzyme 1-acyl-sn-glycerol-3-phosphate acyltransferase converts LPA into phosphatidic acid (PA or 1,2-diacyl-sn-glycerol 3-phosphate) by esterifying an acyl-group to the sn-2 position of the glycerol backbone. PA is then transferred to the inner mitochondrial membrane to continue cardiolipin synthesis. Fourth, magnesium-dependent phosphatidate cytidylyltransferase catalyzes the conversion of PA into CDP-diacylglycerol. Fifth, CDP-diacylglycerol--glycerol-3-phosphate 3-phosphatidyltransferase synthesizes phosphatidylglycerophosphate (PGP). Sixth, phosphatidylglycerophosphatase and protein-tyrosine phosphatase dephosphorylates PGP to form phosphatidylglycerol (PG). Last, cardiolipin synthase catalyzes the synthesis of cardiolipin by transferring a phosphatidyl group from a second CDP-diacylglycerol to PG. It requires a divalent metal cation cofactor.

References:
PMID 15057822, PMID 22673903, PMID 15489334, PMID 15632090